One subsystem of ModelinRefCondition_pqh2 (SystemsBioinformatics/cbmpy), a genome-scale metabolic model of an organism or community that the file does not name: 24 reactions.
The model file names no subsystems; reactions are grouped by the subsystem or pathway that their identifiers have in BiGG, VMH, KEGG or MetaCyc, so a group may be only a fragment of its pathway.

- cis-hexadec-9-enoyl-[acyl-carrier protein] (n-C16_1) + Glycerol 3-phosphate => acyl carrier protein + 1-hexadec-9-enoyl-sn-glycerol 3-phosphate in the cytosol. glycerol-3-phosphate acyltransferase (C16_1) (EC 2.3.1.15), no gene assigned.
- cis-hexadec-9-enoyl-[acyl-carrier protein] (n-C16_1) + 1-hexadec-9-enoyl-sn-glycerol 3-phosphate => acyl carrier protein + 1,2-dihexadec-9-enoyl-sn-glycerol 3-phosphate in the cytosol. 1-hexadec-7-enoyl-sn-glycerol 3-phosphate O-acyltransferase (n-C16_1) (EC 2.3.1.51), no gene assigned.
- H2O + 1,2-dihexadec-9-enoyl-sn-glycerol 3-phosphate => Phosphate + 1,2-Diacyl-sn-glycerol (dihexadec-9-enoyl, n-C16_1) in the cytosol. Phosphatidate phosphatase (n-C16_1), no gene assigned.
- H+ + 1,2-dihexadec-9-enoyl-sn-glycerol 3-phosphate + CTP => Diphosphate + CDP-1,2-dihexadec-9-enoylglycerol in the cytosol. CDP-diacylglycerol synthetase (n-C16_1) (EC 2.7.7.41), no gene assigned.
- CDP-1,2-dihexadec-9-enoylglycerol + Glycerol 3-phosphate => H+ + CMP + Phosphatidylglycerophosphate (dihexadec-9-enoyl, n-C16_1) in the cytosol. Phosphatidylglycerol synthase (n-C16_1) (EC 2.7.8.5), no gene assigned.
- H2O + Phosphatidylglycerophosphate (dihexadec-9-enoyl, n-C16_1) => Phosphate + Phosphatidylglycerol (dihexadec-9-enoyl, n-C16_1) in the cytosol. phosphatidylglycerol phosphate phosphatase (n-C16_1) (EC 3.1.3.27), no gene assigned.
- Palmitoyl-ACP (n-C16_0ACP) + Glycerol 3-phosphate => acyl carrier protein + 1-hexadecanoyl-sn-glycerol 3-phosphate in the cytosol. glycerol-3-phosphate acyltransferase (C16_0) (EC 2.3.1.15), no gene assigned.
- Palmitoyl-ACP (n-C16_0ACP) + 1-hexadecanoyl-sn-glycerol 3-phosphate => acyl carrier protein + 1,2-dihexadecanoyl-sn-glycerol 3-phosphate in the cytosol. 1-hexadecanoyl-sn-glycerol 3-phosphate O-acyltransferase (n-C16_0) (EC 2.3.1.51), no gene assigned.
- H+ + 1,2-dihexadecanoyl-sn-glycerol 3-phosphate + CTP => Diphosphate + CDP-1,2-dihexadecanoylglycerol in the cytosol. CDP-diacylglycerol synthetase (n-C16_0) (EC 2.7.7.41), no gene assigned.
- CDP-1,2-dihexadecanoylglycerol + Glycerol 3-phosphate => H+ + CMP + Phosphatidylglycerophosphate (dihexadecanoyl, n-C16_0) in the cytosol. Phosphatidylglycerol synthase (n-C16_0) (EC 2.7.8.5), no gene assigned.
- H2O + Phosphatidylglycerophosphate (dihexadecanoyl, n-C16_0) => Phosphate + Phosphatidylglycerol (dihexadecanoyl, n-C16_0) in the cytosol. phosphatidylglycerol phosphate phosphatase (n-C16_0) (EC 3.1.3.27), no gene assigned.
- H2O + 1,2-dihexadecanoyl-sn-glycerol 3-phosphate => Phosphate + 1,2-Diacyl-sn-glycerol (dihexadecanoyl, n-C16_0) in the cytosol. Phosphatidate phosphatase (n-C16_0) (EC 3.1.3.4), no gene assigned.
- cis-octadec-11-enoyl-[acyl-carrier protein] (n-C18_1) + Glycerol 3-phosphate => acyl carrier protein + 1-octadec-11-enoyl-sn-glycerol 3-phosphate in the cytosol. glycerol-3-phosphate acyltransferase (C18_1) (EC 2.3.1.15), no gene assigned.
- 1-octadec-11-enoyl-sn-glycerol 3-phosphate + cis-octadec-11-enoyl-[acyl-carrier protein] (n-C18_1) => acyl carrier protein + 1,2-dioctadec-11-enoyl-sn-glycerol 3-phosphate in the cytosol. 1-octadec-7-enoyl-sn-glycerol 3-phosphate O-acyltransferase (n-C18_1) (EC 2.3.1.51), no gene assigned.
- H+ + 1,2-dioctadec-11-enoyl-sn-glycerol 3-phosphate + CTP => Diphosphate + CDP-1,2-dioctadec-11-enoylglycerol in the cytosol. CDP-diacylglycerol synthetase (n-C18_1) (EC 2.7.7.41), no gene assigned.
- CDP-1,2-dioctadec-11-enoylglycerol + Glycerol 3-phosphate => H+ + CMP + Phosphatidylglycerophosphate (dioctadec-11-enoyl, n-C18_1) in the cytosol. Phosphatidylglycerol synthase (n-C18_1) (EC 2.7.8.5), no gene assigned.
- H2O + Phosphatidylglycerophosphate (dioctadec-11-enoyl, n-C18_1) => Phosphate + Phosphatidylglycerol (dioctadec-enoyl, n-C18_1) in the cytosol. phosphatidylglycerol phosphate phosphatase (n-C18_1) (EC 3.1.3.27), no gene assigned.
- H2O + 1,2-dioctadec-11-enoyl-sn-glycerol 3-phosphate => Phosphate + 1,2-Diacyl-sn-glycerol (dioctadec-11-enoyl, n-C18_1) in the cytosol. Phosphatidate phosphatase (n-C18_1), no gene assigned.
- Octadecanoyl-ACP (n-C18_0ACP) + Glycerol 3-phosphate => acyl carrier protein + 1-octadecanoyl-sn-glycerol 3-phosphate in the cytosol. glycerol-3-phosphate acyltransferase (C18_0) (EC 2.3.1.15), no gene assigned.
- 1-octadecanoyl-sn-glycerol 3-phosphate + Octadecanoyl-ACP (n-C18_0ACP) => acyl carrier protein + 1,2-dioctadecanoyl-sn-glycerol 3-phosphate in the cytosol. 1-octadecanoyl-sn-glycerol 3-phosphate O-acyltransferase (n-C18_0) (EC 2.3.1.51), no gene assigned.
- H2O + 1,2-dioctadecanoyl-sn-glycerol 3-phosphate => Phosphate + 1,2-Diacyl-sn-glycerol (dioctadecanoyl, n-C18_0) in the cytosol. Phosphatidate phosphatase (n-C18_0), no gene assigned.
- H+ + 1,2-dioctadecanoyl-sn-glycerol 3-phosphate + CTP => Diphosphate + CDP-1,2-dioctadecanoylglycerol in the cytosol. CDP-diacylglycerol synthetase (n-C18_0) (EC 2.7.7.41), no gene assigned.
- CDP-1,2-dioctadecanoylglycerol + Glycerol 3-phosphate => H+ + CMP + Phosphatidylglycerophosphate (dioctadecanoyl, n-C18_0) in the cytosol. Phosphatidylglycerol synthase (n-C18_0) (EC 2.7.8.5), no gene assigned.
- H2O + Phosphatidylglycerophosphate (dioctadecanoyl, n-C18_0) => Phosphate + Phosphatidylglycerol (dioctadecanoyl, n-C18_0) in the cytosol. phosphatidylglycerol phosphate phosphatase (n-C18_0) (EC 3.1.3.27), no gene assigned.

Subsystem: Glycerophospholipid metabolism